One subsystem of 585528.19 (emmamglass/bacterialvaginosis_interactions), a genome-scale metabolic model of Gardnerella vaginalis ATCC 14018 = JCM 11026: 13 reactions and 12 genes.
The model file names no subsystems; reactions are grouped by the subsystem or pathway that their identifiers have in BiGG, VMH, KEGG or MetaCyc, so a group may be only a fragment of its pathway.
The model names genes by KEGG entries, such as acel:acsn021_26320. These are probably homologs, not this organism's own genes.

reaction | equation | compartment | EC | gene rule | PMID
chitobiose N-acetylglucosaminohydrolase | Chitobiose + H2O <-> 2 N-Acetyl-beta-D-glucosamine | cytosol | 3.2.1.52 | acel:acsn021_26320 or vig:BKP57_05100 or gdj:Gdia_1396 | -
UDP-N-acetylmuramate:NADP+ oxidoreductase | NADP + UDP-MurNAc <-> UDP-N-acetylglucosamine enolpyruvate + NADPH + H+ | cytosol | 1.1.1.158, 1.3.1.98 | gvg:HMPREF0421_21297 | -
UDP-N-acetylmuramate:NADP+ oxidoreductase | UDP-MurNAc + NAD <-> NADH + H+ + UDP-N-acetylglucosamine enolpyruvate | cytosol | 1.1.1.158, 1.3.1.98 | gvg:HMPREF0421_21297 | -
Udp-4-Deoxy-4-Formamido-L-Arabinose:Undecaprenyl-Phosphate 4-Deoxy-4-Formamido-L-Arabinosyltransferase | UDP-L-Ara4FN + H+ + Undecaprenylphosphate <-> Undecaprenyl phosphate alpha-L-Ara4FN + UDP | cytosol | 2.4.2.-, 2.7.8.30 | pmai:CF386_10915 | -
N-Acetyl-D-glucosamine-6-phosphate amidohydrolase | N-Acetyl-D-glucosamine 6-phosphate + H2O <-> Acetate + D-Glucosamine phosphate | cytosol | 3.5.1.25 | gvg:HMPREF0421_20182 | -
Glucosamine-Phosphate N-Acetyltransferase | Acetyl-CoA + D-Glucosamine phosphate -> CoA + H+ + N-Acetyl-D-glucosamine 6-phosphate | cytosol | 2.3.1.4 | taa:NMY3_00921 | -
N-Acetyl-D-glucosamine 6-phosphate 2-epimerase | N-Acetyl-D-glucosamine 6-phosphate <-> N-Acetylmannosamine 6-phosphate | cytosol | 5.1.3.9 | gvg:HMPREF0421_20175 | -
D-Glucosamine-6-Phosphate Aminohydrolase (Ketol Isomerizing) | H2O + D-Glucosamine phosphate <-> NH3 + 6-O-phosphonato-beta-D-fructofuranose | cytosol | 3.5.99.6 | gvh:HMPREF9231_0060 | -
Phosphoglucosamine Mutase | D-Glucosamine phosphate <-> D-Glucosamine1-phosphate | cytosol | 5.4.2.10 | gvg:HMPREF0421_20430 | -
Glucosamine-1-Phosphate N-Acetyltransferase | D-Glucosamine1-phosphate + Acetyl-CoA -> CoA + H+ + N-Acetyl-D-glucosamine1-phosphate | cytosol | 2.3.1.157 | gvg:HMPREF0421_20975 | -
Udp-N-Acetylglucosamine Diphosphorylase | N-Acetyl-D-glucosamine1-phosphate + UTP <-> PPi + UDP-N-acetylglucosamine | cytosol | 2.7.7.23 | gvg:HMPREF0421_20975 | -
Phosphoenolpyruvate:Udp-N-Acetyl-D-Glucosamine 1-Carboxyvinyl-Transferase | UDP-N-acetylglucosamine + Phosphoenolpyruvate -> UDP-N-acetylglucosamine enolpyruvate + Phosphate | cytosol | 2.5.1.7 | gvh:HMPREF9231_1225 | -
UDP-N-acetyl-D-glucosamine 2-epimerase | UDP-N-acetylglucosamine <-> UDP-N-acetyl-D-mannosamine | cytosol | 5.1.3.14 | - | -

Genes: acel:acsn021_26320, vig:BKP57_05100, gdj:Gdia_1396, gvg:HMPREF0421_21297, gvg:HMPREF0421_20182, taa:NMY3_00921, gvh:HMPREF9231_1225, gvg:HMPREF0421_20175, gvg:HMPREF0421_20975, gvh:HMPREF9231_0060, pmai:CF386_10915, gvg:HMPREF0421_20430

Subsystem: Amino sugar and nucleotide sugar metabolism